One subsystem of Microcystis_aeruginosa_PCC_9806_net_KBase_model (jackmeersman/ComputationalBiologyResearch), a genome-scale metabolic model of Microcystis aeruginosa PCC 9806: 6 reactions and 8 genes.
The model file names no subsystems; reactions are grouped by the subsystem or pathway that their identifiers have in BiGG, VMH, KEGG or MetaCyc, so a group may be only a fragment of its pathway.

1. D-Fructose 1-phosphate D-glyceraldehyde-3-phosphate-lyase, EC 4.1.2.13
   D-fructose-1-phosphate <-> Glycerone-phosphate + D-Glyceraldehyde  (cytosol_0)
   Genes: kb|g.24953.CDS.975

2. L-Rhamnulose-1-phosphate lactaldehyde-lyase, EC 4.1.2.19
   L-Rhamnulose 1-phosphate <-> Glycerone-phosphate + L-Lactaldehyde  (cytosol_0)
   Genes: kb|g.24953.CDS.308

3. D-Mannose 6-phosphate 1,6-phosphomutase, EC 5.4.2.8
   D-mannose-6-phosphate <-> D-Mannose1-phosphate  (cytosol_0)
   Genes: kb|g.24953.CDS.2616 or kb|g.24953.CDS.574 or kb|g.24953.CDS.2559

4. GTP:alpha-D-mannose-1-phosphate guanylyltransferase, EC 2.7.7.13
   GTP + D-Mannose1-phosphate <-> PPi + GDP-mannose  (cytosol_0)
   Genes: ((kb|g.24953.CDS.2616 or kb|g.24953.CDS.1388)) or ((kb|g.24953.CDS.2616 or kb|g.24953.CDS.1388))

5. GDP mannose 4 6 hydro lyase GDP 4 dehydro 6 deoxy D mannose forming, EC 4.2.1.47
   GDP-mannose -> H2O + GDP-4-dehydro-D-rhamnose  (cytosol_0)
   Genes: kb|g.24953.CDS.2075

6. GDP:D-mannose-1-phosphate guanylyltransferase, EC 2.7.7.22
   GDP + D-Mannose1-phosphate <-> Phosphate + GDP-mannose  (cytosol_0)
   Genes: ((kb|g.24953.CDS.3124)) or ((kb|g.24953.CDS.3124))

Subsystem: Fructose and mannose metabolism